Metabolic pathways - Serratia marcescens WW4 (part 10 of 11)
KEGG pathway smw01100
Organism: Serratia marcescens WW4 (Prokaryotes > Bacteria > Enterobacteria > Serratia)
The steps and any description are KEGG's general ones. This genome's genes are matched to them by orthology.

## Further reactions
Molybdoenzyme molybdenum cofactor <=> Cytidylyl molybdenum cofactor. Molybdoenzyme molybdenum cofactor + CTP <=> Cytidylyl molybdenum cofactor + Diphosphate (R11582, EC 2.7.7.76). Catalysed by molybdenum cofactor cytidylyltransferase: SMWW4_v1c41220.
5-Oxoproline <=> L-Glutamate. ATP + 5-Oxoproline + 2 H2O <=> ADP + Orthophosphate + L-Glutamate (R00251, EC 3.5.2.9). Catalysed by 5-oxoprolinase (ATP-hydrolysing) subunit A: SMWW4_v1c12210; 5-oxoprolinase (ATP-hydrolysing) subunit B: SMWW4_v1c12190; 5-oxoprolinase (ATP-hydrolysing) subunit C: SMWW4_v1c12200.
Propanoate <=> Propanoyl-CoA. ATP + Propanoate + CoA <=> AMP + Diphosphate + Propanoyl-CoA (R00925, EC 6.2.1.1). Catalysed by acetyl-CoA synthetase: acs.
Propanoate <=> Propanoyl phosphate. ATP + Propanoate <=> ADP + Propanoyl phosphate (R01353, EC 2.7.2.1). Catalysed by acetate kinase: ackA.
D-Galactosamine 6-phosphate <=> D-Tagatose 6-phosphate. D-Galactosamine 6-phosphate + H2O <=> D-Tagatose 6-phosphate + Ammonia (R08365, EC 3.5.99.-). Catalysed by D-galactosamine 6-phosphate deaminase/isomerase: agaS (SMWW4_v1c25590).
D-Tagatose 6-phosphate <=> D-Tagatose 1,6-bisphosphate. D-Tagatose 6-phosphate + ATP <=> D-Tagatose 1,6-bisphosphate + ADP (R03236, EC 2.7.1.11). Catalysed by 6-phosphofructokinase 1: pfkA.
D-Tagatose 1,6-bisphosphate <=> D-Glyceraldehyde 3-phosphate. D-Tagatose 1,6-bisphosphate <=> Glycerone phosphate + D-Glyceraldehyde 3-phosphate (R01069, EC 4.1.2.40). Catalysed by tagatose 1,6-diphosphate aldolase GatY/KbaY: gatY (SMWW4_v1c25600); D-tagatose-1,6-bisphosphate aldolase subunit GatZ/KbaZ: kbaZ (SMWW4_v1c39670).
D-Tagatose 6-phosphate <=> D-Tagatose 1,6-bisphosphate. CTP + D-Tagatose 6-phosphate <=> CDP + D-Tagatose 1,6-bisphosphate (R03237, EC 2.7.1.11). Catalysed by 6-phosphofructokinase 1: pfkA.
D-Tagatose 6-phosphate <=> D-Tagatose 1,6-bisphosphate. UTP + D-Tagatose 6-phosphate <=> UDP + D-Tagatose 1,6-bisphosphate (R03238, EC 2.7.1.11). Catalysed by 6-phosphofructokinase 1: pfkA.
D-Tagatose 6-phosphate <=> D-Tagatose 1,6-bisphosphate. ITP + D-Tagatose 6-phosphate <=> IDP + D-Tagatose 1,6-bisphosphate (R03239, EC 2.7.1.11). Catalysed by 6-phosphofructokinase 1: pfkA.
myo-Inositol 4-phosphate <=> myo-Inositol. myo-Inositol 4-phosphate + H2O <=> myo-Inositol + Orthophosphate (R01186, EC 3.1.3.25). Catalysed by myo-inositol-1(or 4)-monophosphatase: SMWW4_v1c25050, suhB.
Glycerone <=> Glycerone phosphate. Phosphoenolpyruvate + Glycerone <=> Pyruvate + Glycerone phosphate (R01012, EC 2.7.1.121). Catalysed by phosphoenolpyruvate---glycerone phosphotransferase subunit DhaK: SMWW4_v1c35940, dhaK (SMWW4_v1c42050); phosphoenolpyruvate---glycerone phosphotransferase subunit DhaL: SMWW4_v1c35930, dhaL (SMWW4_v1c42040); phosphoenolpyruvate---glycerone phosphotransferase subunit DhaM: dhaM (SMWW4_v1c42030).
Glycerone <=> Glycerol. Glycerol + NAD+ <=> Glycerone + NADH + H+ (R01034, EC 1.1.1.6). Catalysed by glycerol dehydrogenase: gldA (SMWW4_v1c42060).
Agmatine <=> N-Carbamoylputrescine. Agmatine + H2O <=> N-Carbamoylputrescine + Ammonia (R01416, EC 3.5.3.12). Catalysed by agmatine deiminase: SMWW4_v1c24790.
4-Aminobutyraldehyde <=> 4-Aminobutanoate. 4-Aminobutyraldehyde + NAD+ + H2O <=> 4-Aminobutanoate + NADH + H+ (R02549, EC 1.2.1.19). Catalysed by aminobutyraldehyde dehydrogenase: prr, SMWW4_v1c37480.
Putrescine <=> N-Acetylputrescine. Acetyl-CoA + Putrescine <=> CoA + N-Acetylputrescine (R01154, EC 2.3.1.57). Catalysed by diamine N-acetyltransferase: speG (SMWW4_v1c36410).
Spermidine <=> 1,3-Diaminopropane + 4-Aminobutyraldehyde. Spermidine + Oxygen + H2O <=> 1,3-Diaminopropane + 4-Aminobutyraldehyde + Hydrogen peroxide (R01914, EC 1.5.99.6). Catalysed by spermidine dehydrogenase: SMWW4_v1c37420.
Spermidine <=> 1,3-Diaminopropane + 4-Aminobutyraldehyde. Spermidine + Acceptor + H2O <=> 1,3-Diaminopropane + 4-Aminobutyraldehyde + Reduced acceptor (R01915, EC 1.5.99.6). Catalysed by spermidine dehydrogenase: SMWW4_v1c37420.
3,4-Dihydroxymandelaldehyde <=> 3,4-Dihydroxyphenylethyleneglycol. 3,4-Dihydroxyphenylethyleneglycol + NAD+ <=> 3,4-Dihydroxymandelaldehyde + NADH + H+ (R04880, EC 1.1.1.1). Catalysed by S-(hydroxymethyl)glutathione dehydrogenase / alcohol dehydrogenase: frmA; acetaldehyde dehydrogenase / alcohol dehydrogenase: adhE; alcohol dehydrogenase, propanol-preferring: adhP.
Creatinine <=> N-Methylhydantoin. Creatinine + H2O <=> N-Methylhydantoin + Ammonia (R02922, EC 3.5.4.21). Catalysed by cytosine/creatinine deaminase: codA.
L-Glutamate 5-semialdehyde <=> L-Glutamate. L-Glutamate 5-semialdehyde + NAD+ + H2O <=> L-Glutamate + NADH + H+ (R00245, EC 1.2.1.88). Catalysed by RHH-type transcriptional regulator, proline utilization regulon repressor / proline dehydrogenase / delta 1-pyrroline-5-carboxylate dehydrogenase: putA.
3'-Phosphoadenylyl sulfate <=> Adenylyl sulfate. 3'-Phosphoadenylyl sulfate + H2O <=> Adenylyl sulfate + Orthophosphate (R00508, EC 3.1.3.7). Catalysed by 3'(2'), 5'-bisphosphate nucleotidase: cysQ (SMWW4_v1c03960).
Lactose <=> alpha-D-Glucose + D-Galactose. Lactose + H2O <=> alpha-D-Glucose + D-Galactose (R01678, EC 3.2.1.23). Catalysed by beta-galactosidase: SMWW4_v1c32210; evolved beta-galactosidase subunit alpha: ebgA (SMWW4_v1c19850); evolved beta-galactosidase subunit beta: ebgC (SMWW4_v1c19860).
Raffinose <=> Melibiose. Raffinose + H2O <=> Melibiose + D-Fructose (R02410, EC 3.2.1.26). Catalysed by beta-fructofuranosidase: SMWW4_v1c21010, SMWW4_v1c41710.
Stachyose <=> D-Gal alpha 1->6D-Gal alpha 1->6D-Glucose. Stachyose + H2O <=> D-Gal alpha 1->6D-Gal alpha 1->6D-Glucose + D-Fructose (R03635, EC 3.2.1.26). Catalysed by beta-fructofuranosidase: SMWW4_v1c21010, SMWW4_v1c41710.
sn-Glycerol 3-phosphate <=> Glycerone phosphate. sn-Glycerol 3-phosphate + NAD+ <=> Glycerone phosphate + NADH + H+ (R00842, EC 1.1.1.94). Catalysed by glycerol-3-phosphate dehydrogenase (NAD(P)+): gpsA (SMWW4_v1c47470).
sn-Glycerol 3-phosphate <=> Glycerone phosphate. sn-Glycerol 3-phosphate + NADP+ <=> Glycerone phosphate + NADPH + H+ (R00844, EC 1.1.1.94). Catalysed by glycerol-3-phosphate dehydrogenase (NAD(P)+): gpsA.
sn-Glycerol 3-phosphate <=> Glycerol. ATP + Glycerol <=> ADP + sn-Glycerol 3-phosphate (R00847, EC 2.7.1.30). Catalysed by glycerol kinase: SMWW4_v1c26410, glpK (SMWW4_v1c47290).
sn-Glycerol 3-phosphate <=> Glycerone phosphate. sn-Glycerol 3-phosphate + FAD <=> Glycerone phosphate + FADH2 (R00848, EC 1.1.5.3). Catalysed by glycerol-3-phosphate dehydrogenase: glpA (SMWW4_v1c02080), glpD (SMWW4_v1c45930); glycerol-3-phosphate dehydrogenase subunit B: glpB (SMWW4_v1c02090); glycerol-3-phosphate dehydrogenase subunit C: glpC (SMWW4_v1c02100).
sn-Glycerol 3-phosphate <=> 1-Acyl-sn-glycerol 3-phosphate. Acyl phosphate + sn-Glycerol 3-phosphate <=> 1-Acyl-sn-glycerol 3-phosphate + Orthophosphate (R12241, EC 2.3.1.275). Catalysed by acyl phosphate:glycerol-3-phosphate acyltransferase: plsY (SMWW4_v1c42200).
1-Organyl-2-lyso-sn-glycero-3-phosphocholine <=> 1-Radyl-2-acyl-sn-glycero-3-phosphocholine. 1-Radyl-2-acyl-sn-glycero-3-phosphocholine + H2O <=> 1-Organyl-2-lyso-sn-glycero-3-phosphocholine + Carboxylate (R07387, EC 3.1.1.4). Catalysed by phospholipase A1/A2: pldA.
1,2-Diacyl-sn-glycerol <=> Phosphatidate. ATP + 1,2-Diacyl-sn-glycerol <=> ADP + Phosphatidate (R02240, EC 2.7.1.107). Catalysed by diacylglycerol kinase (ATP): SMWW4_v1c32710, dgkA (SMWW4_v1c44290).
N-Acetyl-D-glucosamine 6-phosphate <=> D-Glucosamine 6-phosphate. N-Acetyl-D-glucosamine 6-phosphate + H2O <=> D-Glucosamine 6-phosphate + Acetate (R02059, EC 3.5.1.25). Catalysed by N-acetylglucosamine-6-phosphate deacetylase: nagA (SMWW4_v1c11940).
N-Acetyl-D-glucosamine 6-phosphate <=> N-Acetylmuramic acid 6-phosphate. (R)-Lactate + N-Acetyl-D-glucosamine 6-phosphate <=> N-Acetylmuramic acid 6-phosphate + H2O (R08555, EC 4.2.1.126). Catalysed by N-acetylmuramic acid 6-phosphate etherase: murQ (SMWW4_v1c37610).
3-(Methylthio)propanoate <=> 1,2-Dihydroxy-5-(methylthio)pent-1-en-3-one. 1,2-Dihydroxy-5-(methylthio)pent-1-en-3-one + Oxygen <=> 3-(Methylthio)propanoate + Formate + CO (R07363, EC 1.13.11.53). Catalysed by 1,2-dihydroxy-3-keto-5-methylthiopentene dioxygenase: SMWW4_v1c08700.
Globotriaosylceramide <=> Globoside. H2O + Globoside <=> N-Acetyl-D-galactosamine + Globotriaosylceramide (R05963, EC 3.2.1.52). Catalysed by hexosaminidase: SMWW4_v1c04780, SMWW4_v1c12000.
GM3 <=> GM2. GM2 + H2O <=> GM3 + N-Acetyl-D-galactosamine (R06004, EC 3.2.1.52). Catalysed by hexosaminidase: SMWW4_v1c04780, SMWW4_v1c12000.
Ethanolamine <=> Acetaldehyde. Ethanolamine <=> Acetaldehyde + Ammonia (R00749, EC 4.3.1.7). Catalysed by ethanolamine ammonia-lyase large subunit: eutB (SMWW4_v1c35490); ethanolamine ammonia-lyase small subunit: eutC (SMWW4_v1c35480).
CDP-diacylglycerol <=> Phosphatidylglycerophosphate. CDP-diacylglycerol + sn-Glycerol 3-phosphate <=> CMP + Phosphatidylglycerophosphate (R01801, EC 2.7.8.5). Catalysed by CDP-diacylglycerol---glycerol-3-phosphate 3-phosphatidyltransferase: pgsA (SMWW4_v1c17980).
Phosphatidylglycerophosphate <=> Phosphatidylglycerol. Phosphatidylglycerophosphate + H2O <=> Phosphatidylglycerol + Orthophosphate (R02029, EC 3.1.3.27). Catalysed by phosphatidylglycerophosphatase A: pgpA (SMWW4_v1c10190); phosphatidylglycerophosphatase B: pgpB (SMWW4_v1c26500).
Cardiolipin <=> Phosphatidylglycerol. 2 Phosphatidylglycerol <=> Cardiolipin + Glycerol (R07390, EC 2.7.8.-). Catalysed by cardiolipin synthase A/B: cls (SMWW4_v1c27080).
Cardiolipin <=> Phosphatidylglycerol. Phosphatidylglycerol + Phosphatidylethanolamine <=> Cardiolipin + Ethanolamine (R11062, EC 2.7.8.-). Catalysed by cardiolipin synthase C: ymdC (SMWW4_v1c24320).
D-Glucose 6-phosphate <=> D-Glucose. ATP + D-Glucose <=> ADP + D-Glucose 6-phosphate (R00299, EC 2.7.1.2). Catalysed by glucokinase: glk.
D-Glucose 6-phosphate <=> D-Fructose 6-phosphate (R00771, EC 5.3.1.9). Catalysed by glucose-6-phosphate isomerase: pgi.
Lactosylceramide <=> Glucosylceramide. Lactosylceramide + H2O <=> Glucosylceramide + D-Galactose (R03355, EC 3.2.1.23). Catalysed by beta-galactosidase: SMWW4_v1c32210.
Lactosylceramide sulfate <=> Gangliotriaosylceramide-II3 sulfate. Gangliotriaosylceramide-II3 sulfate + H2O <=> Lactosylceramide sulfate + N-Acetyl-D-galactosamine (R12963, EC 3.2.1.52). Catalysed by hexosaminidase: SMWW4_v1c04780, SMWW4_v1c12000.
Glutathione <=> Cys-Gly. Glutathione + H2O <=> Cys-Gly + L-Glutamate (R00494, EC 3.4.19.13). Catalysed by gamma-glutamyltranspeptidase / glutathione hydrolase: ggt (SMWW4_v1c10050), SMWW4_v1c24810.
Cys-Gly <=> Glycine + L-Cysteine. Cys-Gly + H2O <=> L-Cysteine + Glycine (R00899, EC 3.4.11.1, 3.4.11.2, 3.4.11.23, 3.4.13.-). Catalysed by leucyl aminopeptidase: pepA (SMWW4_v1c04940); aminopeptidase N: pepN (SMWW4_v1c17170); dipeptidase D: pepD (SMWW4_v1c08880); PepB aminopeptidase: pepB (SMWW4_v1c37240).
Glutathione <=> (5-L-Glutamyl)-L-amino acid. Glutathione + L-Amino acid <=> Cys-Gly + (5-L-Glutamyl)-L-amino acid (R01262, EC 2.3.2.2). Catalysed by gamma-glutamyltranspeptidase / glutathione hydrolase: ggt, SMWW4_v1c24810.
Glutathione <=> R-S-Glutathione. RX + Glutathione <=> Halide + R-S-Glutathione (R03522, EC 2.5.1.18). Catalysed by glutathione S-transferase: SMWW4_v1c14120, gstB (SMWW4_v1c16080), gstA (SMWW4_v1c22500), SMWW4_v1c31120, yfcF (SMWW4_v1c42670), SMWW4_v1c44010.
R-S-Glutathione <=> R-S-Cysteinylglycine. R-S-Glutathione + H2O <=> R-S-Cysteinylglycine + L-Glutamate (R03916, EC 2.3.2.2). Catalysed by gamma-glutamyltranspeptidase / glutathione hydrolase: ggt, SMWW4_v1c24810.
R-S-Cysteinylglycine <=> S-Substituted L-cysteine. R-S-Cysteinylglycine + H2O <=> S-Substituted L-cysteine + Glycine (R04951, EC 3.4.11.1, 3.4.11.2, 3.4.11.23, 3.4.13.-). Catalysed by leucyl aminopeptidase: pepA; aminopeptidase N: pepN; dipeptidase D: pepD; PepB aminopeptidase: pepB.
Glutathione disulfide <=> Glutathione. 2 Glutathione + NADP+ <=> Glutathione disulfide + NADPH + H+ (R00115, EC 1.8.1.7). Catalysed by glutathione reductase (NADPH): gor (SMWW4_v1c46630).
Glutathione <=> 5-Oxoproline + Cys-Gly. Glutathione <=> Cys-Gly + 5-Oxoproline (R11861, EC 4.3.2.7). Catalysed by glutathione-specific gamma-glutamylcyclotransferase: chaC (SMWW4_v1c29140).
Glutathione disulfide <=> Glutathione. Hydrogen peroxide + 2 Glutathione <=> Glutathione disulfide + 2 H2O (R00274, EC 1.11.1.9). Catalysed by glutathione peroxidase: btuE (SMWW4_v1c21810), SMWW4_v1c22000.
Glutathione disulfide <=> Glutathione. 2 Glutathione + ROOH <=> Glutathione disulfide + H2O + ROH (R12578, EC 1.11.1.27). Catalysed by glutathione-dependent peroxiredoxin: SMWW4_v1c47060.
Tetrathionate <=> Thiosulfate. Tetrathionate + 2 e- <=> 2 Thiosulfate (R10150). Catalysed by tetrathionate reductase subunit A: ttrA (SMWW4_v1c33590); tetrathionate reductase subunit B: ttrB (SMWW4_v1c33610); tetrathionate reductase subunit C: ttrC (SMWW4_v1c33600).
L-Fucose <=> L-Fucono-1,5-lactone. L-Fucose + NAD+ <=> L-Fucono-1,5-lactone + NADH + H+ (R08926, EC 1.1.1.122). Catalysed by D-threo-aldose 1-dehydrogenase: SMWW4_v1c46380.
L-Fucono-1,5-lactone <=> L-Fuconate. L-Fucono-1,5-lactone + H2O <=> L-Fuconate (R10689, EC 3.1.1.120). Catalysed by L-fucono-1,5-lactonase: SMWW4_v1c05970.
Nitroalkane <=> Nitrite. Ethylnitronate + Oxygen + Reduced FMN <=> Acetaldehyde + Nitrite + FMN + H2O (R00025, EC 1.13.12.16). Catalysed by nitronate monooxygenase: SMWW4_v1c32440.
Peptide <=> L-Proline. Peptide + H2O <=> L-Proline + Peptide (R00135, EC 3.4.11.5). Catalysed by proline iminopeptidase: SMWW4_v1c19040.
(R)-Malate <=> Pyruvate. (R)-Malate + NAD+ <=> Pyruvate + CO2 + NADH + H+ (R00215, EC 1.1.1.83). Catalysed by tartrate dehydrogenase/decarboxylase / D-malate dehydrogenase: dmlA (SMWW4_v1c40510).
4-Hydroxy-2-oxoglutarate <=> Glyoxylate. 4-Hydroxy-2-oxoglutarate <=> Pyruvate + Glyoxylate (R00470, EC 4.1.3.42). Catalysed by 2-dehydro-3-deoxyphosphogluconate aldolase / (4S)-4-hydroxy-2-oxoglutarate aldolase: SMWW4_v1c27800, SMWW4_v1c44630.
L-Asparagine <=> L-Aspartate. ATP + L-Aspartate + Ammonia <=> AMP + Diphosphate + L-Asparagine (R00483, EC 6.3.1.1). Catalysed by aspartate--ammonia ligase: asnA (SMWW4_v1c48230).
L-Asparagine <=> L-Aspartate. L-Asparagine + H2O <=> L-Aspartate + Ammonia (R00485, EC 3.5.1.1). Catalysed by L-asparaginase: ansB (SMWW4_v1c16880), ansA (SMWW4_v1c27360); L-asparaginase / beta-aspartyl-peptidase: iaaA (SMWW4_v1c15330).
L-Asparagine <=> L-Aspartate. ATP + L-Aspartate + L-Glutamine + H2O <=> AMP + Diphosphate + L-Asparagine + L-Glutamate (R00578, EC 6.3.5.4). Catalysed by asparagine synthase (glutamine-hydrolysing): asnB (SMWW4_v1c11900).
ITP <=> IDP. ITP + H2O <=> IDP + Orthophosphate (R00719, EC 3.6.1.73). Catalysed by inosine/xanthosine triphosphatase: yjjX (SMWW4_v1c06690).
ITP <=> IMP. ITP + H2O <=> IMP + Diphosphate (R00720, EC 3.6.1.66). Catalysed by XTP/dITP diphosphohydrolase: rdgB; nucleoside triphosphate diphosphatase: mazG.
ITP <=> IDP. ATP + IDP <=> ADP + ITP (R00722, EC 2.7.4.6). Catalysed by nucleoside-diphosphate kinase: ndk.
Ethanol <=> Acetaldehyde. Ethanol + NADP+ <=> Acetaldehyde + NADPH + H+ (R00746, EC 1.1.1.2). Catalysed by alcohol dehydrogenase (NADP+): yahK (SMWW4_v1c44100).
Ethanol <=> Acetaldehyde. Ethanol + NAD+ <=> Acetaldehyde + NADH + H+ (R00754, EC 1.1.1.1). Catalysed by S-(hydroxymethyl)glutathione dehydrogenase / alcohol dehydrogenase: frmA; acetaldehyde dehydrogenase / alcohol dehydrogenase: adhE; alcohol dehydrogenase, propanol-preferring: adhP; alcohol / (R,R)-butanediol / aldehyde dehydrogenase: ybdR.
D-Ribose <=> D-Ribose 5-phosphate. ATP + D-Ribose <=> ADP + D-Ribose 5-phosphate (R01051, EC 2.7.1.15). Catalysed by ribokinase: SMWW4_v1c40100, rbsK (SMWW4_v1c48150).
ADP-ribose <=> D-Ribose 5-phosphate. ADP-ribose + H2O <=> AMP + D-Ribose 5-phosphate (R01054, EC 3.6.1.13, 3.6.1.-). Catalysed by ADP-ribose diphosphatase: nudF (SMWW4_v1c42000); ADP compounds hydrolase: nudE (SMWW4_v1c45660).
Butanal <=> Butanoyl-CoA. Butanal + CoA + NAD+ <=> Butanoyl-CoA + NADH + H+ (R01172, EC 1.2.1.10). Catalysed by acetaldehyde dehydrogenase / alcohol dehydrogenase: adhE.
2-Oxosuccinamate <=> Oxaloacetate. 2-Oxosuccinamate + H2O <=> Oxaloacetate + Ammonia (R00348, EC 3.5.1.3). Catalysed by omega-amidase: yafV.
Phenyllactate <=> Phenylpyruvate. Phenyllactate + NAD+ <=> Phenylpyruvate + NADH + H+ (R01370, EC 1.1.1.237). Catalysed by hydroxycarboxylate dehydrogenase B: ybiC (SMWW4_v1c20410).
Phenyllactate <=> Phenylpyruvate. Phenyllactate + NADP+ <=> Phenylpyruvate + NADPH + H+ (R01371, EC 1.1.1.237). Catalysed by hydroxycarboxylate dehydrogenase B: ybiC.
5-Methylcytosine <=> Thymine. 5-Methylcytosine + H2O <=> Thymine + Ammonia (R01411, EC 3.5.4.1). Catalysed by cytosine/creatinine deaminase: codA.
Cob(I)alamin <=> Cobamide coenzyme. ATP + Cob(I)alamin <=> Triphosphate + Cobamide coenzyme (R01492, EC 2.5.1.17). Catalysed by cob(I)alamin adenosyltransferase: btuR.
Deoxycytidine <=> dCMP. dCMP + H2O <=> Deoxycytidine + Orthophosphate (R01664, EC 3.1.3.5, 3.1.3.89). Catalysed by 5'-nucleotidase: SMWW4_v1c04990; 5'-nucleotidase: nagD; 5'/3'-nucleotidase: surE; 5'-deoxynucleotidase: yfbR; 5'-nucleotidase / UDP-sugar diphosphatase: ushA.
Pyridoxal <=> Pyridoxamine. Pyridoxamine + H2O + Oxygen <=> Pyridoxal + Ammonia + Hydrogen peroxide (R01710, EC 1.4.3.5). Catalysed by pyridoxamine 5'-phosphate oxidase: pdxH.
Pyridoxal <=> Pyridoxine. Pyridoxine + Oxygen <=> Pyridoxal + Hydrogen peroxide (R01711, EC 1.4.3.5). Catalysed by pyridoxamine 5'-phosphate oxidase: pdxH.
(R)-S-Lactoylglutathione <=> (R)-Lactate. (R)-S-Lactoylglutathione + H2O <=> Glutathione + (R)-Lactate (R01736, EC 3.1.2.6). Catalysed by hydroxyacylglutathione hydrolase: gloB (SMWW4_v1c08570), ycbL (SMWW4_v1c17110).
2-Keto-D-gluconic acid <=> D-Gluconic acid. D-Gluconic acid + NADP+ <=> 2-Keto-D-gluconic acid + NADPH + H+ (R01739, EC 1.1.1.215). Catalysed by glyoxylate/hydroxypyruvate/2-ketogluconate reductase: ghrB.
2-Keto-D-gluconic acid <=> D-Gluconic acid. D-Gluconic acid + FAD <=> 2-Keto-D-gluconic acid + FADH2 (R01741, EC 1.1.99.3). Catalysed by gluconate 2-dehydrogenase alpha chain: SMWW4_v1c21620; gluconate 2-dehydrogenase gamma chain: SMWW4_v1c21610.
O-Acetyl-L-homoserine <=> L-Homoserine. Acetyl-CoA + L-Homoserine <=> CoA + O-Acetyl-L-homoserine (R01776, EC 2.3.1.31). Catalysed by homoserine O-succinyltransferase/O-acetyltransferase: metA.
O-Acetyl-L-homoserine <=> L-Homocysteine. O-Acetyl-L-homoserine + Thiosulfate + Thioredoxin + H+ <=> L-Homocysteine + Sulfite + Thioredoxin disulfide + Acetate (R02026). Catalysed by cystathionine gamma-synthase: metB.
Mannitol <=> D-Mannitol 1-phosphate. D-Mannitol 1-phosphate + H2O <=> Mannitol + Orthophosphate (R02167, EC 3.1.3.22). Catalysed by mannitol-1-/sugar-/sorbitol-6-phosphatase: yfbT (SMWW4_v1c34220); mannitol-1-/sugar-/sorbitol-6-/2-deoxyglucose-6-phosphatase: yniC (SMWW4_v1c21510).
D-Mannitol 1-phosphate <=> D-Fructose 6-phosphate. D-Mannitol 1-phosphate + NAD+ <=> D-Fructose 6-phosphate + NADH + H+ (R00758, EC 1.1.1.17). Catalysed by mannitol-1-phosphate 5-dehydrogenase: mtlD (SMWW4_v1c00610).
(S)-Lactaldehyde <=> Methylglyoxal. (S)-Lactaldehyde + NAD+ <=> Methylglyoxal + NADH + H+ (R10715, EC 1.1.1.6). Catalysed by glycerol dehydrogenase: gldA.
Arachidonate <=> Phosphatidylcholine. Phosphatidylcholine + H2O <=> 1-Acyl-sn-glycero-3-phosphocholine + Arachidonate (R01317, EC 3.1.1.4). Catalysed by phospholipase A1/A2: pldA.
Nicotinamide-beta-riboside <=> Nicotinamide. Nicotinamide-beta-riboside + Orthophosphate <=> Nicotinamide + alpha-D-Ribose 1-phosphate (R02294, EC 2.4.2.1). Catalysed by purine-nucleoside phosphorylase: xapA; purine-nucleoside phosphorylase: deoD.
Nicotinamide-beta-riboside <=> Nicotinamide D-ribonucleotide. Nicotinamide D-ribonucleotide + H2O <=> Nicotinamide-beta-riboside + Orthophosphate (R02323, EC 3.1.3.5). Catalysed by 5'-nucleotidase: SMWW4_v1c04990; 5'-nucleotidase: nagD; 5'/3'-nucleotidase: surE; 5'-nucleotidase / UDP-sugar diphosphatase: ushA.
Nicotinamide D-ribonucleotide <=> NAD+. NAD+ + H2O <=> AMP + Nicotinamide D-ribonucleotide (R00103, EC 3.6.1.22, 3.6.1.9). Catalysed by NAD+ diphosphatase: nudC; nucleoside triphosphate diphosphatase: mazG.
Nicotinamide D-ribonucleotide <=> NAD+. ATP + Nicotinamide D-ribonucleotide <=> Diphosphate + NAD+ (R00137, EC 2.7.7.1, 2.7.7.18). Catalysed by nicotinate-nucleotide adenylyltransferase: nadD; HTH-type transcriptional regulator, transcriptional repressor of NAD biosynthesis genes: nadR.
Nicotinamide D-ribonucleotide <=> Nicotinate D-ribonucleotide. Nicotinamide D-ribonucleotide + H2O <=> Nicotinate D-ribonucleotide + Ammonia (R02322, EC 3.5.1.42). Catalysed by nicotinamide-nucleotide amidase: SMWW4_v1c08240.
Nicotinamide-beta-riboside <=> Nicotinamide D-ribonucleotide. ATP + Nicotinamide-beta-riboside <=> ADP + Nicotinamide D-ribonucleotide (R02324, EC 2.7.1.22). Catalysed by HTH-type transcriptional regulator, transcriptional repressor of NAD biosynthesis genes: nadR.
2,4-Diketo-3-deoxy-L-fuconate <=> (S)-Lactate. 2,4-Diketo-3-deoxy-L-fuconate + H2O <=> (S)-Lactate + Pyruvate (R10691, EC 3.7.1.26). Catalysed by 2,4-didehydro-3-deoxy-L-rhamnonate hydrolase: SMWW4_v1c05950.
Deoxycytidine <=> Deoxyuridine. Deoxycytidine + H2O <=> Deoxyuridine + Ammonia (R02485, EC 3.5.4.5). Catalysed by cytidine deaminase: cdd.
Deoxyuridine <=> dUMP. ATP + Deoxyuridine <=> ADP + dUMP (R02099, EC 2.7.1.21). Catalysed by thymidine kinase: tdk.
Deoxyuridine <=> dUMP. dUMP + H2O <=> Deoxyuridine + Orthophosphate (R02102, EC 3.1.3.5, 3.1.3.89). Catalysed by 5'-nucleotidase: SMWW4_v1c04990; 5'-nucleotidase: nagD; 5'/3'-nucleotidase: surE; 5'-deoxynucleotidase: yfbR; 5'-nucleotidase / UDP-sugar diphosphatase: ushA.
Deoxyuridine <=> Uracil. Deoxyuridine + Orthophosphate <=> Uracil + 2-Deoxy-D-ribose 1-phosphate (R02484, EC 2.4.2.3, 2.4.2.4, 2.4.2.1). Catalysed by uridine phosphorylase: udp; thymidine phosphorylase: deoA; purine-nucleoside phosphorylase: xapA; purine-nucleoside phosphorylase: deoD.
(R)-Lactaldehyde <=> Methylglyoxal. (R)-Lactaldehyde + NAD+ <=> Methylglyoxal + NADH + H+ (R02527, EC 1.1.1.79). Catalysed by glyoxylate/hydroxypyruvate reductase: ghrA.
(R)-S-Lactoylglutathione <=> Methylglyoxal. (R)-S-Lactoylglutathione <=> Glutathione + Methylglyoxal (R02530, EC 4.4.1.5). Catalysed by lactoylglutathione lyase: SMWW4_v1c09540, gloA (SMWW4_v1c22300), SMWW4_v1c26240.
Mannitol <=> D-Mannitol 1-phosphate. Protein N(pi)-phospho-L-histidine + Mannitol <=> Protein histidine + D-Mannitol 1-phosphate (R02704, EC 2.7.1.197). Catalysed by mannitol PTS system EIICBA or EIICB component: mtlA (SMWW4_v1c00600).
beta-D-Fructose 6-phosphate <=> alpha-D-Glucose 6-phosphate. alpha-D-Glucose 6-phosphate <=> beta-D-Fructose 6-phosphate (R02740, EC 5.3.1.9). Catalysed by glucose-6-phosphate isomerase: pgi.
2-Deoxy-D-ribose 1-phosphate <=> 2-Deoxy-D-ribose 5-phosphate (R02749, EC 5.4.2.7). Catalysed by phosphopentomutase: deoB.
2-Deoxy-D-ribose 5-phosphate <=> D-Glyceraldehyde 3-phosphate. 2-Deoxy-D-ribose 5-phosphate <=> D-Glyceraldehyde 3-phosphate + Acetaldehyde (R01066, EC 4.1.2.4). Catalysed by deoxyribose-phosphate aldolase: deoC (SMWW4_v1c06520), SMWW4_v1c16290.
2-Deoxy-D-ribose 5-phosphate <=> Deoxyribose. 2-Deoxy-D-ribose 5-phosphate + ADP <=> Deoxyribose + ATP (R02750, EC 2.7.1.15). Catalysed by ribokinase: SMWW4_v1c40100, rbsK.
3-Oxoacyl-[acyl-carrier protein] <=> (3R)-3-Hydroxyacyl-[acyl-carrier protein]. (3R)-3-Hydroxyacyl-[acyl-carrier protein] + NADP+ <=> 3-Oxoacyl-[acyl-carrier protein] + NADPH + H+ (R02767, EC 1.1.1.100). Catalysed by 3-oxoacyl-[acyl-carrier protein] reductase: SMWW4_v1c05720, fabG, SMWW4_v1c30360, SMWW4_v1c38500, yjgI.
(3R)-3-Hydroxyacyl-[acyl-carrier protein] <=> trans-2,3-Dehydroacyl-[acyl-carrier protein]. (3R)-3-Hydroxyacyl-[acyl-carrier protein] <=> trans-2,3-Dehydroacyl-[acyl-carrier protein] + H2O (R10208, EC 4.2.1.59). Catalysed by 3-hydroxyacyl-[acyl-carrier protein] dehydratase / trans-2-decenoyl-[acyl-carrier protein] isomerase: fabA; 3-hydroxyacyl-[acyl-carrier-protein] dehydratase: SMWW4_v1c23880, fabZ.
UDP-N-acetylmuramoyl-L-alanine <=> UDP-N-acetylmuramoyl-L-alanyl-D-glutamate. ATP + UDP-N-acetylmuramoyl-L-alanine + D-Glutamate <=> ADP + Orthophosphate + UDP-N-acetylmuramoyl-L-alanyl-D-glutamate (R02783, EC 6.3.2.9). Catalysed by UDP-N-acetylmuramoylalanine--D-glutamate ligase: murD (SMWW4_v1c07450).
UDP-N-acetylmuramoyl-L-alanyl-gamma-D-glutamyl-L-lysine <=> UDPMurNAc(oyl-L-Ala-D-gamma-Glu-L-Lys-D-Ala-D-Ala). ATP + UDP-N-acetylmuramoyl-L-alanyl-gamma-D-glutamyl-L-lysine + D-Alanyl-D-alanine <=> ADP + Orthophosphate + UDPMurNAc(oyl-L-Ala-D-gamma-Glu-L-Lys-D-Ala-D-Ala) (R04573, EC 6.3.2.10). Catalysed by UDP-N-acetylmuramoyl-tripeptide--D-alanyl-D-alanine ligase: murF.
UDPMurNAc(oyl-L-Ala-D-gamma-Glu-L-Lys-D-Ala-D-Ala) <=> MurAc(oyl-L-Ala-D-gamma-Glu-L-Lys-D-Ala-D-Ala)-diphospho-undecaprenol. UDPMurNAc(oyl-L-Ala-D-gamma-Glu-L-Lys-D-Ala-D-Ala) + di-trans,poly-cis-Undecaprenyl phosphate <=> UMP + MurAc(oyl-L-Ala-D-gamma-Glu-L-Lys-D-Ala-D-Ala)-diphospho-undecaprenol (R05629, EC 2.7.8.13). Catalysed by phospho-N-acetylmuramoyl-pentapeptide-transferase: mraY.
MurAc(oyl-L-Ala-D-gamma-Glu-L-Lys-D-Ala-D-Ala)-diphospho-undecaprenol <=> Undecaprenyl-diphospho-N-acetylmuramoyl-(N-acetylglucosamine)-L-alanyl-gamma-D-glutamyl-L-lysyl-D-alanyl-D-alanine. MurAc(oyl-L-Ala-D-gamma-Glu-L-Lys-D-Ala-D-Ala)-diphospho-undecaprenol + UDP-N-acetyl-alpha-D-glucosamine <=> Undecaprenyl-diphospho-N-acetylmuramoyl-(N-acetylglucosamine)-L-alanyl-gamma-D-glutamyl-L-lysyl-D-alanyl-D-alanine + UDP (R05662, EC 2.4.1.227). Catalysed by UDP-N-acetylglucosamine--N-acetylmuramyl-(pentapeptide) pyrophosphoryl-undecaprenol N-acetylglucosamine transferase: murG.
XTP <=> Xanthosine 5'-phosphate. XTP + H2O <=> Xanthosine 5'-phosphate + Diphosphate (R02720, EC 3.6.1.66). Catalysed by XTP/dITP diphosphohydrolase: rdgB.
Pantetheine <=> Pantetheine 4'-phosphate. ATP + Pantetheine <=> ADP + Pantetheine 4'-phosphate (R02971, EC 2.7.1.33). Catalysed by type I pantothenate kinase: coaA.
UDP-N-acetylmuramoyl-L-alanine <=> UDP-N-acetylmuramate. ATP + UDP-N-acetylmuramate + L-Alanine <=> ADP + Orthophosphate + UDP-N-acetylmuramoyl-L-alanine (R03193, EC 6.3.2.8). Catalysed by UDP-N-acetylmuramate--alanine ligase: murC (SMWW4_v1c07480).
